Transport [vm, ce] in Saccharomyces cerevisiae S288C
Subsystem of Model Exported from COBRA Toolbox (hongzhonglu/yeast_GEM_multi_omics_analysis), a genome-scale metabolic model of Saccharomyces cerevisiae S288C. It holds 8 reactions.

1. 1-phosphatidyl-1D-myo-inositol 3,5-bisphosphate (1-16:0, 2-16:1) transport, vacuolar membrane-cell envelope (r_3949)
   1-phosphatidyl-1D-myo-inositol 3,5-bisphosphate (1-16:0, 2-16:1) (s_3416) <=> 1-phosphatidyl-1D-myo-inositol 3,5-bisphosphate (1-16:0, 2-16:1) (s_3592)  (cytoplasm)

2. 1-phosphatidyl-1D-myo-inositol 3,5-bisphosphate (1-16:1, 2-16:1) transport, vacuolar membrane-cell envelope (r_3950)
   1-phosphatidyl-1D-myo-inositol 3,5-bisphosphate (1-16:1, 2-16:1) (s_3417) <=> 1-phosphatidyl-1D-myo-inositol 3,5-bisphosphate (1-16:1, 2-16:1) (s_3593)  (cytoplasm)

3. 1-phosphatidyl-1D-myo-inositol 3,5-bisphosphate (1-18:0, 2-16:1) transport, vacuolar membrane-cell envelope (r_3951)
   1-phosphatidyl-1D-myo-inositol 3,5-bisphosphate (1-18:0, 2-16:1) (s_3418) <=> 1-phosphatidyl-1D-myo-inositol 3,5-bisphosphate (1-18:0, 2-16:1) (s_3594)  (cytoplasm)

4. 1-phosphatidyl-1D-myo-inositol 3,5-bisphosphate (1-18:1, 2-16:1) transport, vacuolar membrane-cell envelope (r_3952)
   1-phosphatidyl-1D-myo-inositol 3,5-bisphosphate (1-18:1, 2-16:1) (s_3419) <=> 1-phosphatidyl-1D-myo-inositol 3,5-bisphosphate (1-18:1, 2-16:1) (s_3595)  (cytoplasm)

5. 1-phosphatidyl-1D-myo-inositol 3,5-bisphosphate (1-16:0, 2-18:1) transport, vacuolar membrane-cell envelope (r_3953)
   1-phosphatidyl-1D-myo-inositol 3,5-bisphosphate (1-16:0, 2-18:1) (s_3420) <=> 1-phosphatidyl-1D-myo-inositol 3,5-bisphosphate (1-16:0, 2-18:1) (s_3596)  (cytoplasm)

6. 1-phosphatidyl-1D-myo-inositol 3,5-bisphosphate (1-16:1, 2-18:1) transport, vacuolar membrane-cell envelope (r_3954)
   1-phosphatidyl-1D-myo-inositol 3,5-bisphosphate (1-16:1, 2-18:1) (s_3421) <=> 1-phosphatidyl-1D-myo-inositol 3,5-bisphosphate (1-16:1, 2-18:1) (s_3597)  (cytoplasm)

7. 1-phosphatidyl-1D-myo-inositol 3,5-bisphosphate (1-18:0, 2-18:1) transport, vacuolar membrane-cell envelope (r_3955)
   1-phosphatidyl-1D-myo-inositol 3,5-bisphosphate (1-18:0, 2-18:1) (s_3422) <=> 1-phosphatidyl-1D-myo-inositol 3,5-bisphosphate (1-18:0, 2-18:1) (s_3598)  (cytoplasm)

8. 1-phosphatidyl-1D-myo-inositol 3,5-bisphosphate (1-18:1, 2-18:1) transport, vacuolar membrane-cell envelope (r_3956)
   1-phosphatidyl-1D-myo-inositol 3,5-bisphosphate (1-18:1, 2-18:1) (s_3423) <=> 1-phosphatidyl-1D-myo-inositol 3,5-bisphosphate (1-18:1, 2-18:1) (s_3599)  (cytoplasm)